A KEGG organism pathway
Organism: Cyanobacterium sp. IPPAS B-1200 (Prokaryotes > Bacteria > Cyanobacteriota > Cyanobacterium)
Derived from the reference map by orthology, which does not show that the pathway is active here.
Only part of this genome's gene assignments is listed here.

## Reaction sequence 1 (genes listed for only part of it)
1) Glycine + NAD+ => ADP-5-ethyl-4-methylthiazole-2-carboxylate. Reaction R12026.
2) ADP-5-ethyl-4-methylthiazole-2-carboxylate => 2-(2-Carboxy-4-methylthiazol-5-yl)ethyl phosphate. Reaction R10711.
3) New starting compound: Aminoimidazole ribotide => 4-Amino-2-methyl-5-(phosphooxymethyl)pyrimidine. Aminoimidazole ribotide + S-Adenosyl-L-methionine <=> 4-Amino-2-methyl-5-(phosphooxymethyl)pyrimidine + 5'-Deoxyadenosine + L-Methionine + Formate + CO (R03472, EC 4.1.99.17). Catalysed by phosphomethylpyrimidine synthase: thiC (A5482_013725).
4) 4-Amino-2-methyl-5-(phosphooxymethyl)pyrimidine => 4-Amino-5-hydroxymethyl-2-methylpyrimidine diphosphate. ATP + 4-Amino-2-methyl-5-(phosphooxymethyl)pyrimidine <=> ADP + 4-Amino-5-hydroxymethyl-2-methylpyrimidine diphosphate (R04509, EC 2.7.4.7). Catalysed by hydroxymethylpyrimidine/phosphomethylpyrimidine kinase: thiD (A5482_001995).
5) 4-Amino-5-hydroxymethyl-2-methylpyrimidine diphosphate + 2-(2-Carboxy-4-methylthiazol-5-yl)ethyl phosphate => Thiamin monophosphate. Reaction R10712.
6) Thiamin monophosphate => Thiamin diphosphate. ATP + Thiamin monophosphate <=> ADP + Thiamin diphosphate (R00617, EC 2.7.4.16). Catalysed by thiamine-monophosphate kinase: thiL (A5482_009995).

## Further reactions
- 1-Deoxy-D-xylulose 5-phosphate + Iminoglycine + Thiocarboxy-[sulfur-carrier protein] => 2-[(2R,5Z)-2-Carboxy-4-methylthiazol-5(2H)-ylidene]ethyl phosphate. 1-Deoxy-D-xylulose 5-phosphate + Iminoglycine + Thiocarboxy-[sulfur-carrier protein] <=> 2-[(2R,5Z)-2-Carboxy-4-methylthiazol-5(2H)-ylidene]ethyl phosphate + Sulfur-carrier protein + 2 H2O (R10247, EC 2.8.1.10). Catalysed by thiazole synthase: thiO (A5482_003430).
- Thiamin monophosphate => Thiamine. Thiamin monophosphate + H2O <=> Thiamine + Orthophosphate (R02135, EC 3.1.3.100). Catalysed by ribosome biogenesis GTPase / thiamine phosphate phosphatase: rsgA (A5482_011855).
- 4-Amino-5-hydroxymethyl-2-methylpyrimidine => 4-Amino-2-methyl-5-(phosphooxymethyl)pyrimidine. ATP + 4-Amino-5-hydroxymethyl-2-methylpyrimidine <=> ADP + 4-Amino-2-methyl-5-(phosphooxymethyl)pyrimidine (R03471, EC 2.7.1.49). Catalysed by hydroxymethylpyrimidine/phosphomethylpyrimidine kinase: thiD.
- Thiamin diphosphate => Thiamin monophosphate. Thiamin diphosphate + H2O <=> Thiamin monophosphate + Orthophosphate (R00615, EC 3.6.1.-). Catalysed by ribosome biogenesis GTPase / thiamine phosphate phosphatase: rsgA.
- Thiamin diphosphate => Thiamin triphosphate. Thiamin diphosphate + ADP <=> Thiamin triphosphate + AMP (R11319, EC 2.7.4.3). Catalysed by adenylate kinase: A5482_009860.
- D-Glyceraldehyde 3-phosphate + Pyruvate => 1-Deoxy-D-xylulose 5-phosphate. Pyruvate + D-Glyceraldehyde 3-phosphate <=> 1-Deoxy-D-xylulose 5-phosphate + CO2 (R05636, EC 2.2.1.7). Catalysed by 1-deoxy-D-xylulose-5-phosphate synthase: dxs (A5482_012515).
- [Enzyme]-cysteine + L-Cysteine => [Enzyme]-S-sulfanylcysteine. [Enzyme]-cysteine + L-Cysteine <=> [Enzyme]-S-sulfanylcysteine + L-Alanine (R07460, EC 2.8.1.7). Catalysed by cysteine desulfurase: A5482_008345, A5482_015375.

Name of this pathway: Thiamine metabolism - Cyanobacterium sp. IPPAS B-1200
KEGG pathway cyr00730
Class: Metabolism > Metabolism of cofactors and vitamins
